AGORA2 Acinetobacter baumannii Naval 82: Inositol phosphate metabolism
Organism: Acinetobacter baumannii Naval 82
3 reactions and 1 gene.

reaction | equation | compartment | EC | gene rule | PMID
Myo-Inositol 1-Phosphatase | H2O + 1D-myo-inositol 1-phosphate(2-) → myo-inositol + phosphate | cytosol | 3.1.3.25 | ACINNAV82_RS17405 | -
Myo-Inositol 3-Phosphatase | H2O + 1D-myo-inositol 3-phosphate(2-) → myo-inositol + phosphate | cytosol | 3.1.3.25 | ACINNAV82_RS17405 | -
Myo-Inositol 4-Phosphatase | H2O + 1D-myo-inositol 4-phosphate(2-) → myo-inositol + phosphate | cytosol | 3.1.3.25 | ACINNAV82_RS17405 | -